# Novobiocin biosynthesis - Aeromonas sp. ASNIH5
KEGG pathway aes00401
Organism: Aeromonas sp. ASNIH5 (Prokaryotes > Bacteria > other Gammaproteobacteria > Aeromonas)
Projected from a reference pathway through KEGG orthologs, so not all of it need apply to this organism.
Only part of this genome's gene assignments is listed here.
Class: Metabolism > Biosynthesis of other secondary metabolites

[Reactions]
  L-Tyrosine <=> 3-(4-Hydroxyphenyl)pyruvate. L-Tyrosine + 2-Oxoglutarate <=> 3-(4-Hydroxyphenyl)pyruvate + L-Glutamate (R00734, EC 2.6.1.1, 2.6.1.57, 2.6.1.9). Catalysed by aspartate aminotransferase: C2U30_00240; histidinol-phosphate aminotransferase: C2U30_03205; aromatic-amino-acid transaminase: C2U30_18140.
  Prephenate => 3-(4-Hydroxyphenyl)pyruvate. Prephenate + NAD+ <=> 3-(4-Hydroxyphenyl)pyruvate + CO2 + NADH + H+ (R01728, EC 1.3.1.12). Catalysed by chorismate mutase / prephenate dehydrogenase: tyrA (C2U30_05785).
